A KEGG organism pathway
Organism: Acidipropionibacterium acidipropionici CGMCC 1.2230 (Prokaryotes > Bacteria > Actinomycetota > Acidipropionibacterium)
Projected from a reference pathway through KEGG orthologs, so not all of it need apply to this organism.

Reactions
* L-Glutamate => L-Glutamyl 5-phosphate. ATP + L-Glutamate <=> ADP + L-Glutamyl 5-phosphate (R00239, EC 2.7.2.11). Catalysed by glutamate 5-kinase: ASQ49_14520.
* L-Glutamyl 5-phosphate => L-Glutamate 5-semialdehyde. L-Glutamate 5-semialdehyde + Orthophosphate + NADP+ <=> L-Glutamyl 5-phosphate + NADPH + H+ (R03313, EC 1.2.1.41). Catalysed by glutamate-5-semialdehyde dehydrogenase: proA (ASQ49_14515).

Name of this pathway: Carbapenem biosynthesis - Acidipropionibacterium acidipropionici CGMCC 1.2230
KEGG pathway aaci00332
Class: Metabolism > Biosynthesis of other secondary metabolites
